ecoli_k12_genome (kshitijtandon/fisabio-gapseq-workshop): PWY2
Organism: an organism or community that the file does not name
4 reactions and 1 gene.

- 2 H2O2 → 2 H2O + O2 in the cytosol. hydrogen-peroxide:hydrogen-peroxide oxidoreductase (EC 1.11.1.6, 1.11.1.21), encoded by YP_025308.1.
- H2O2 + Methanol → 2 H2O + Formaldehyde in the cytosol. methanol:hydrogen-peroxide oxidoreductase (EC 1.11.1.6, 1.11.1.21), encoded by YP_025308.1.
- 3 O2 + 2 3-Hydroxyanthranilate → 3 H2O2 + Cinnavalininate in the cytosol. Hydorogen-peroxide:hydrogen-peroxide oxidoreductase (EC 1.11.1.6), encoded by YP_025308.1.
- 4 O2 + 2 3-Hydroxyanthranilate → 2 H+ + 2 H2O2 + 2 O2- + Cinnavalininate in the cytosol. Hydorogen-peroxide:hydrogen-peroxide oxidoreductase (EC 1.11.1.6, 1.11.1.21), encoded by YP_025308.1.